Pyrimidine synthesis in Bacteroides fragilis CL07T12C05
Subsystem of AGORA2 Bacteroides fragilis CL07T12C05, a genome-scale metabolic model of Bacteroides fragilis CL07T12C05, version 2.01. It holds 23 reactions and 22 genes.

1. Carbamoyl-Phosphate Synthase (Glutamine-Hydrolysing), EC 6.3.5.5
   2 ATP + L-glutamine + H2O + Bicarbonate → 2 ADP + Carbamoyl phosphate + L-glutamate + 2 H+ + phosphate  (cytosol)
   Genes: 997883.3.2939_1.peg or 997883.3.2940_4.peg or 997883.3.4730_1.peg

2. aspartate carbamoyltransferase, EC 2.1.3.2
   L-aspartate + Carbamoyl phosphate → N-Carbamoyl-L-aspartate + H+ + phosphate  (cytosol)
   Genes: 997883.3.2417_5.peg

3. Dihydroorotase, EC 3.5.2.3
   (S)-dihydroorotate + H2O ⇌ N-Carbamoyl-L-aspartate + H+  (cytosol)
   Genes: 997883.3.3932_6.peg

4. CTP Synthase (Glutamine), EC 6.3.4.2
   ATP + L-glutamine + H2O + UTP → ADP + CTP + L-glutamate + 2 H+ + phosphate  (cytosol)
   Genes: 997883.3.2904_19.peg

5. dihydoorotic acid dehydrogenase (quinone8), EC 1.3.5.2
   (S)-dihydroorotate + Ubiquinone-8 → Orotate + Ubiquinol-8  (cytosol)
   Genes: 997883.3.2370_7.peg

6. Orotidine-5-phosphate pyrophosphate phosphoribosyltransferase, EC 2.4.2.10
   Orotate + 5-Phospho-alpha-D-ribose 1-diphosphate → Orotidine 5-phosphate + Diphosphate  (cytosol)
   Genes: 997883.3.581_13.peg

7. Orotidine-5-Phosphate Decarboxylase, EC 4.1.1.23
   H+ + Orotidine 5-phosphate → CO2 + UMP  (cytosol)
   Genes: 997883.3.980_14.peg

8. dihydroorotic acid (menaquinone-8), EC 1.3.5.2
   (S)-dihydroorotate + Menaquinone 8 → Menaquinol 8 + Orotate  (cytosol)
   Genes: 997883.3.2370_7.peg

9. Uridine Kinase (ATP:Uridine), EC 2.7.1.213, 2.7.1.48
   ATP + Uridine → ADP + H+ + UMP  (cytosol)
   Genes: (HMPREF1056_RS01655 or WP_005789145.1 or HMPREF1056_RS03880 or WP_005791317.1) or HMPREF1056_RS20395

10. cytidine kinase (dCTP:Cytidine), EC 2.7.1.48
   Cytidine + dCTP → CMP + dCDP + H+  (cytosol)
   Genes: HMPREF1056_RS20395

11. cytidine kinase (dUTP:Cytidine), EC 2.7.1.48
   Cytidine + dUTP → CMP + dUDP + H+  (cytosol)
   Genes: HMPREF1056_RS20395

12. cytidine kinase (dATP:Cytidine), EC 2.7.1.48
   Cytidine + dATP → CMP + dADP + H+  (cytosol)
   Genes: HMPREF1056_RS20395

13. cytidine kinase (dGTP:Cytidine), EC 2.7.1.48
   Cytidine + dGTP → CMP + dGDP + H+  (cytosol)
   Genes: HMPREF1056_RS20395

14. cytidine kinase (dTTP:Cytidine), EC 2.7.1.48
   Cytidine + dTTP → CMP + dTDP + H+  (cytosol)
   Genes: HMPREF1056_RS20395

15. uridine kinase (GTP:Uridine), EC 2.7.1.48
   GTP + Uridine → GDP + H+ + UMP  (cytosol)
   Genes: (HMPREF1056_RS01655 or WP_005789145.1 or HMPREF1056_RS03880 or WP_005791317.1) or HMPREF1056_RS20395

16. uridine kinase (ITP:Uridine), EC 2.7.1.48
   ITP(3-) + Uridine → H+ + IDP(3-) + UMP  (cytosol)
   Genes: (WP_005791317.1 or HMPREF1056_RS03880 or WP_005789145.1 or HMPREF1056_RS01655) or HMPREF1056_RS20395

17. uridine kinase (UTP:Uridine), EC 2.7.1.48
   Uridine + UTP → H+ + UDP + UMP  (cytosol)
   Genes: HMPREF1056_RS20395

18. uridine kinase (dCTP:Uridine), EC 2.7.1.48
   dCTP + Uridine → dCDP + H+ + UMP  (cytosol)
   Genes: HMPREF1056_RS20395

19. uridine kinase (dUTP:Uridine), EC 2.7.1.48
   dUTP + Uridine → dUDP + H+ + UMP  (cytosol)
   Genes: HMPREF1056_RS20395

20. uridine kinase (dATP:Uridine), EC 2.7.1.48
   dATP + Uridine → dADP + H+ + UMP  (cytosol)
   Genes: HMPREF1056_RS20395

21. uridine kinase (dGTP:Uridine), EC 2.7.1.48
   dGTP + Uridine → dGDP + H+ + UMP  (cytosol)
   Genes: HMPREF1056_RS20395

22. uridine kinase (dTTP:Uridine), EC 2.7.1.48
   dTTP + Uridine → dTDP + H+ + UMP  (cytosol)
   Genes: HMPREF1056_RS20395

23. yUMP synthetase, EC 4.2.1.70
   alpha-D-Ribose 5-phosphate + uracil ⇌ H2O + Pseudouridine 5-phosphate  (cytosol)
   Genes: (HMPREF1056_RS17450 and (WP_005783635.1 or HMPREF1056_RS21300)) or (HMPREF1056_RS16415 and unknown genes and (WP_005796526.1 or HMPREF1056_RS19410) and unknown gene and (HMPREF1056_RS00565 or WP_005800050.1))